Pathway: Degradation of aromatic compounds - Mycolicibacterium gadium
KEGG pathway mgad01220
Organism: Mycolicibacterium gadium (Prokaryotes > Bacteria > Actinomycetota > Mycolicibacterium)
The steps and any description are KEGG's general ones. This genome's genes are matched to them by orthology.
Class: Pathway map

Trans-cinnamate degradation, trans-cinnamate => acetyl-CoA (module M00545, complete in this genome)
1. trans-Cinnamate => cis-3-(3-Carboxyethenyl)-3,5-cyclohexadiene-1,2-diol. trans-Cinnamate + Oxygen + NADH + H+ <=> cis-3-(3-Carboxyethenyl)-3,5-cyclohexadiene-1,2-diol + NAD+ (R06783, EC 1.14.12.19). Catalysed by 3-phenylpropionate/trans-cinnamate dioxygenase ferredoxin reductase component: MGAD_07960, MGAD_28190, MGAD_29050, MGAD_32430.
2. cis-3-(3-Carboxyethenyl)-3,5-cyclohexadiene-1,2-diol => trans-2,3-Dihydroxycinnamate. Reaction R06785. No gene is listed for this step.
3. From the substrate of step 1: trans-Cinnamate => trans-3-Hydroxycinnamate. Reaction R06781. No gene is listed for this step.
4. trans-3-Hydroxycinnamate => trans-2,3-Dihydroxycinnamate. trans-3-Hydroxycinnamate + Oxygen + NADH + H+ <=> trans-2,3-Dihydroxycinnamate + H2O + NAD+ (R06787, EC 1.14.13.127). Catalysed by 3-(3-hydroxy-phenyl)propionate hydroxylase: mhpA_2 (MGAD_16810), mhpA_3 (MGAD_56250).
5. trans-2,3-Dihydroxycinnamate => 2-Hydroxy-6-ketononatrienedioate. trans-2,3-Dihydroxycinnamate + Oxygen <=> 2-Hydroxy-6-ketononatrienedioate (R06788, EC 1.13.11.16). Catalysed by 2,3-dihydroxyphenylpropionate 1,2-dioxygenase: mhpB (MGAD_56260).
6. 2-Hydroxy-6-ketononatrienedioate => 2-Hydroxy-2,4-pentadienoate. 2-Hydroxy-6-ketononatrienedioate + H2O <=> 2-Hydroxy-2,4-pentadienoate + Fumarate (R06789, EC 3.7.1.14). Catalysed by 2-hydroxy-6-oxonona-2,4-dienedioate hydrolase: MGAD_31800, MGAD_56240, MGAD_57110.
7. 2-Hydroxy-2,4-pentadienoate => 4-Hydroxy-2-oxopentanoate. 2-Hydroxy-2,4-pentadienoate + H2O <=> 4-Hydroxy-2-oxopentanoate (R02601, EC 4.2.1.80). Catalysed by 2-keto-4-pentenoate hydratase: MGAD_32360, MGAD_37080.
8. 4-Hydroxy-2-oxopentanoate => Acetaldehyde. Acetaldehyde + Pyruvate <=> 4-Hydroxy-2-oxopentanoate (R00750, EC 4.1.3.39). Catalysed by 4-hydroxy 2-oxovalerate aldolase: bphI-2 (MGAD_37060).
9. Acetaldehyde => Acetyl-CoA. Acetaldehyde + CoA + NAD+ <=> Acetyl-CoA + NADH + H+ (R00228, EC 1.2.1.10). Catalysed by acetaldehyde dehydrogenase: mhpF (MGAD_37070).

Phthalate degradation, phthalate => protocatechuate (module M00623, partly present)
1. Phthalate => cis-4,5-Dihydroxycyclohexa-1(6),2-diene-1,2-dicarboxylate. Phthalate + Oxygen + NADH + H+ <=> cis-4,5-Dihydroxycyclohexa-1(6),2-diene-1,2-dicarboxylate + NAD+ (R03630, EC 1.14.12.7). Catalysed by phthalate 4,5-dioxygenase: MGAD_32490.
2. cis-4,5-Dihydroxycyclohexa-1(6),2-diene-1,2-dicarboxylate => 4,5-Dihydroxyphthalate. cis-4,5-Dihydroxycyclohexa-1(6),2-diene-1,2-dicarboxylate + NAD+ <=> 4,5-Dihydroxyphthalate + NADH + H+ (R05275, EC 1.3.1.64). Catalysed by phthalate 4,5-cis-dihydrodiol dehydrogenase: MGAD_31770.
3. 4,5-Dihydroxyphthalate => 3,4-Dihydroxybenzoate. 4,5-Dihydroxyphthalate <=> 3,4-Dihydroxybenzoate + CO2 (R01635, EC 4.1.1.55). Catalysed by 4,5-dihydroxyphthalate decarboxylase: MGAD_32420.

Phthalate degradation, phthalate => protocatechuate (module M00636, partly present)
1. Phthalate => Phthalate 3,4-cis-dihydrodiol. Phthalate + Oxygen + NADH + H+ <=> Phthalate 3,4-cis-dihydrodiol + NAD+ (R09227, EC 1.14.12.-). Catalysed by phthalate 3,4-dioxygenase subunit alpha: hcaE_4 (MGAD_32330); phthalate 3,4-dioxygenase subunit beta: MGAD_32320, MGAD_51230; phthalate 3,4-dioxygenase ferredoxin reductase component: MGAD_32280.
2. Phthalate 3,4-cis-dihydrodiol => 3,4-Dihydroxyphthalate. Phthalate 3,4-cis-dihydrodiol + NAD+ <=> 3,4-Dihydroxyphthalate + NADH + H+ (R09228, EC 1.3.1.-). Catalysed by phthalate 3,4-cis-dihydrodiol dehydrogenase: hcaB_2 (MGAD_32300).
3. 3,4-Dihydroxyphthalate => 3,4-Dihydroxybenzoate. Reaction R01634. No gene is listed for this step.

Further reactions
Benzylsuccinate => Benzylsuccinyl-CoA. Benzylsuccinate + Succinyl-CoA <=> Benzylsuccinyl-CoA + Succinate (R05588, EC 2.8.3.15). Catalysed by benzylsuccinate CoA-transferase BbsF subunit: MGAD_51010.
2-Oxo-2,3-dihydrofuran-5-acetate => 3-Oxoadipate. 2-Oxo-2,3-dihydrofuran-5-acetate + H2O <=> 3-Oxoadipate (R02991, EC 3.1.1.24). Catalysed by 3-oxoadipate enol-lactonase: MGAD_03580, MGAD_47840; 3-oxoadipate enol-lactonase / 4-carboxymuconolactone decarboxylase: MGAD_12740.
2-Hydroxycyclohexane-1-carbonyl-CoA => 2-Oxocyclohexane-1-carbonyl-CoA. 2-Hydroxycyclohexane-1-carbonyl-CoA + NAD+ <=> 2-Oxocyclohexane-1-carbonyl-CoA + NADH + H+ (R05582, EC 1.1.1.-). Catalysed by 2-hydroxycyclohexanecarboxyl-CoA dehydrogenase: MGAD_17480, MGAD_20530, fabG_7 (MGAD_56930), MGAD_57280.
Succinate + 2-Hydroxy-2,4-pentadienoate => 2-Hydroxy-6-oxonona-2,4-diene-1,9-dioate. 2-Hydroxy-2,4-pentadienoate + Succinate <=> 2-Hydroxy-6-oxonona-2,4-diene-1,9-dioate + H2O (R02603, EC 3.7.1.14). Catalysed by 2-hydroxy-6-oxonona-2,4-dienedioate hydrolase: MGAD_31800, MGAD_56240, MGAD_57110.
3,4-Dihydroxybenzoate => 3-Carboxy-cis,cis-muconate. 3,4-Dihydroxybenzoate + Oxygen <=> 3-Carboxy-cis,cis-muconate (R01631, EC 1.13.11.3). Catalysed by protocatechuate 3,4-dioxygenase, alpha subunit: pcaG_1 (MGAD_12760), pcaG_2 (MGAD_32080); protocatechuate 3,4-dioxygenase, beta subunit: pcaH (MGAD_12770).
3-Carboxy-cis,cis-muconate => 2-Carboxy-2,5-dihydro-5-oxofuran-2-acetate. 2-Carboxy-2,5-dihydro-5-oxofuran-2-acetate <=> 3-Carboxy-cis,cis-muconate (R03307, EC 5.5.1.2). Catalysed by 3-carboxy-cis,cis-muconate cycloisomerase: pcaB (MGAD_12750).
2-Carboxy-2,5-dihydro-5-oxofuran-2-acetate => 2-Oxo-2,3-dihydrofuran-5-acetate. 2-Carboxy-2,5-dihydro-5-oxofuran-2-acetate <=> 2-Oxo-2,3-dihydrofuran-5-acetate + CO2 (R03470, EC 4.1.1.44). Catalysed by 4-carboxymuconolactone decarboxylase: MGAD_21600, pcaC_2 (MGAD_23030), pcaC_3 (MGAD_36160), MGAD_56640; 3-oxoadipate enol-lactonase / 4-carboxymuconolactone decarboxylase: MGAD_12740.
Phenol => 4-Hydroxybenzoate. 4-Hydroxybenzoate <=> Phenol + CO2 (R01238, EC 4.1.1.61). Catalysed by flavin prenyltransferase: ubiX (MGAD_05420).
Cyclohexanone => epsilon-Caprolactone. Cyclohexanone + Oxygen + NADPH + H+ <=> epsilon-Caprolactone + NADP+ + H2O (R02231, EC 1.14.13.22). Catalysed by cyclohexanone monooxygenase: MGAD_16890, MGAD_34050.
epsilon-Caprolactone => 6-Hydroxyhexanoic acid. epsilon-Caprolactone + H2O <=> 6-Hydroxyhexanoic acid (R03751, EC 3.1.1.17, 3.1.1.83). Catalysed by gluconolactonase: MGAD_50940; epsilon-lactone hydrolase: mbtJ (MGAD_26470).
3,4-Dihydroxy-9,10-secoandrosta-1,3,5(10)-triene-9,17-dione => 3-Hydroxy-5,9,17-trioxo-4,5:9,10-disecoandrosta-1(10),2-dien-4-oate. 3,4-Dihydroxy-9,10-secoandrosta-1,3,5(10)-triene-9,17-dione + Oxygen <=> 3-Hydroxy-5,9,17-trioxo-4,5:9,10-disecoandrosta-1(10),2-dien-4-oate (R04597, EC 1.13.11.25). Catalysed by 3,4-dihydroxy-9,10-secoandrosta-1,3,5(10)-triene-9,17-dione 4,5-dioxygenase: MGAD_01100, MGAD_37680.
3-Hydroxy-5,9,17-trioxo-4,5:9,10-disecoandrosta-1(10),2-dien-4-oate => 3-[(3aS,4S,7aS)-7a-Methyl-1,5-dioxo-octahydro-1H-inden-4-yl]propanoate. 3-Hydroxy-5,9,17-trioxo-4,5:9,10-disecoandrosta-1(10),2-dien-4-oate + H2O <=> 3-[(3aS,4S,7aS)-7a-Methyl-1,5-dioxo-octahydro-1H-inden-4-yl]propanoate + (2Z,4Z)-2-Hydroxyhexa-2,4-dienoate (R09883, EC 3.7.1.17). Catalysed by 4,5:9,10-diseco-3-hydroxy-5,9,17-trioxoandrosta-1(10),2-diene-4-oate hydrolase: MGAD_37690.
Phenanthrene => (+)-cis-3,4-Dihydrophenanthrene-3,4-diol. Phenanthrene + NADH + H+ + Oxygen <=> (+)-cis-3,4-Dihydrophenanthrene-3,4-diol + NAD+ (R05843, EC 1.13.11.-). Catalysed by PAH dioxygenase large subunit: hcaE_3 (MGAD_32150); PAH dioxygenase small subunit: MGAD_32160, MGAD_32210.
(+)-cis-3,4-Dihydrophenanthrene-3,4-diol => Phenanthrene-3,4-diol. (+)-cis-3,4-Dihydrophenanthrene-3,4-diol + NAD+ <=> Phenanthrene-3,4-diol + NADH + H+ (R04151, EC 1.3.1.49). Catalysed by cis-3,4-dihydrophenanthrene-3,4-diol dehydrogenase: hcaB_1 (MGAD_31730).
Phenanthrene-3,4-diol => 2-Hydroxy-2H-benzo[h]chromene-2-carboxylate. Phenanthrene-3,4-diol + Oxygen <=> 2-Hydroxy-2H-benzo[h]chromene-2-carboxylate (R05650, EC 1.13.11.-). Catalysed by extradiol dioxygenase: MGAD_31720, MGAD_32250.
cis-4-(1'-Hydroxynaphth-2'-yl)-2-oxobut-3-enoate => 1-Hydroxy-2-naphthaldehyde. cis-4-(1'-Hydroxynaphth-2'-yl)-2-oxobut-3-enoate + H2O <=> 1-Hydroxy-2-naphthaldehyde + Pyruvate (R05648, EC 4.1.2.-). Catalysed by hydratase-aldolase: MGAD_32230.
1-Hydroxy-2-naphthaldehyde => 1-Hydroxy-2-naphthoate. 1-Hydroxy-2-naphthaldehyde + NAD+ + H2O <=> 1-Hydroxy-2-naphthoate + NADH + H+ (R05649, EC 1.2.1.-). Catalysed by aldehyde dehydrogenase: MGAD_32180.
(4R,7R)-4-Isopropenyl-7-methyl-2-oxo-oxepanone => (3R)-6-Hydroxy-3-isopropenyl-heptanoate. (4R,7R)-4-Isopropenyl-7-methyl-2-oxo-oxepanone + H2O <=> (3R)-6-Hydroxy-3-isopropenyl-heptanoate (R06390, EC 3.1.1.83). Catalysed by epsilon-lactone hydrolase: mbtJ.
3-(3-Hydroxyphenyl)propanoic acid => 3-(2,3-Dihydroxyphenyl)propanoate. 3-(3-Hydroxyphenyl)propanoic acid + Oxygen + NADH + H+ <=> 3-(2,3-Dihydroxyphenyl)propanoate + H2O + NAD+ (R06786, EC 1.14.13.127). Catalysed by 3-(3-hydroxy-phenyl)propionate hydroxylase: mhpA_2, mhpA_3.
3-(2,3-Dihydroxyphenyl)propanoate => 2-Hydroxy-6-oxonona-2,4-diene-1,9-dioate. 3-(2,3-Dihydroxyphenyl)propanoate + Oxygen <=> 2-Hydroxy-6-oxonona-2,4-diene-1,9-dioate (R04376, EC 1.13.11.16). Catalysed by 2,3-dihydroxyphenylpropionate 1,2-dioxygenase: mhpB.
Phenylpropanoate => cis-3-(Carboxy-ethyl)-3,5-cyclo-hexadiene-1,2-diol. Phenylpropanoate + Oxygen + NADH + H+ <=> cis-3-(Carboxy-ethyl)-3,5-cyclo-hexadiene-1,2-diol + NAD+ (R06782, EC 1.14.12.19). Catalysed by 3-phenylpropionate/trans-cinnamate dioxygenase ferredoxin reductase component: MGAD_07960, MGAD_28190, MGAD_29050, MGAD_32430.
1-Hydroxymethylnaphthalene => 1-Naphthaldehyde. 1-Hydroxymethylnaphthalene + NAD+ <=> 1-Naphthaldehyde + NADH + H+ (R06917, EC 1.1.1.1). Catalysed by S-(hydroxymethyl)glutathione dehydrogenase / alcohol dehydrogenase: MGAD_36260, MGAD_44950; alcohol dehydrogenase, propanol-preferring: adhA (MGAD_07860), MGAD_38630.
(2-Naphthyl)methanol => 2-Naphthaldehyde. (2-Naphthyl)methanol + NAD+ <=> 2-Naphthaldehyde + NADH + H+ (R06927, EC 1.1.1.1). Catalysed by S-(hydroxymethyl)glutathione dehydrogenase / alcohol dehydrogenase: MGAD_36260, MGAD_44950; alcohol dehydrogenase, propanol-preferring: adhA, MGAD_38630.

Modules complete in this genome
Trans-cinnamate degradation, trans-cinnamate => acetyl-CoA (M00545)
